modelPP_HSA (edkerk/pcSecYeastSpecies): Transport (part 4 of 35)
Organism: Komagataella phaffii GS115
6212 reactions and 186 genes.
The model file names no subsystems; reactions are grouped by the subsystem or pathway that their identifiers have in BiGG, VMH, KEGG or MetaCyc, so a group may be only a fragment of its pathway.

799. ALATRS_no_1_fwd_complex_formation
   PAS_chr3_0462_folding [mitochondrion] → ALATRS_no_1_fwd_complex [cytoplasm]

800. ALDD2xm_no_1_fwd_complex_formation
   PAS_chr2-1_0506_folding [nucleus] → ALDD2xm_no_1_fwd_complex [cytoplasm]

801. AP4AHr_no_1_fwd_complex_formation
   PAS_chr2-1_0146_folding [peroxisome] → AP4AHr_no_1_fwd_complex [cytoplasm]

802. AP4AHr_no_1_rvs_complex_formation
   PAS_chr2-1_0146_folding [peroxisome] → AP4AHr_no_1_rvs_complex [cytoplasm]

803. ASNTRSm_no_1_fwd_complex_formation
   PAS_chr1-1_0392_folding [mitochondrion] → ASNTRSm_no_1_fwd_complex [cytoplasm]

804. ASPTAm_no_1_fwd_complex_formation
   PAS_chr1-1_0200_folding [mitochondrion] → ASPTAm_no_1_fwd_complex [cytoplasm]

805. ASPTAm_no_1_rvs_complex_formation
   PAS_chr1-1_0200_folding [mitochondrion] → ASPTAm_no_1_rvs_complex [cytoplasm]

806. ASPTRSm_no_1_fwd_complex_formation
   PAS_chr4_0101_folding [mitochondrion] → ASPTRSm_no_1_fwd_complex [cytoplasm]

807. ATP2tp_H_no_2_fwd_complex_formation
   PAS_chr4_0122_folding [mitochondrion] → ATP2tp_H_no_2_fwd_complex [cytoplasm]

808. ATPtp_H_no_2_fwd_complex_formation
   PAS_chr4_0122_folding [mitochondrion] → ATPtp_H_no_2_fwd_complex [cytoplasm]

809. BTSr_no_1_fwd_complex_formation
   PAS_chr1-3_0052_folding [mitochondrion] → BTSr_no_1_fwd_complex [cytoplasm]

810. BTSr_no_1_rvs_complex_formation
   PAS_chr1-3_0052_folding [mitochondrion] → BTSr_no_1_rvs_complex [cytoplasm]

811. C22STDS_no_2_fwd_complex_formation
   PAS_chr3_0507_folding [endoplasmic reticulum] → C22STDS_no_2_fwd_complex [cytoplasm]

812. C4STMO1_no_1_fwd_complex_formation
   PAS_chr3_0053_folding [endoplasmic reticulum] → C4STMO1_no_1_fwd_complex [cytoplasm]

813. CATp_no_1_fwd_complex_formation
   PAS_chr2-2_0131_folding [peroxisome] → CATp_no_1_fwd_complex [cytoplasm]

814. CBPS_no_1_fwd_complex_formation
   PAS_chr4_0138_folding [mitochondrion] + PAS_chr3_0799_folding [mitochondrion] → CBPS_no_1_fwd_complex [cytoplasm]

815. CHLPCTD_no_1_fwd_complex_formation
   PAS_chr2-2_0401_folding [nucleus] → CHLPCTD_no_1_fwd_complex [cytoplasm]

816. CITtam_no_2_fwd_complex_formation
   PAS_chr1-4_0420_folding [mitochondrion] → CITtam_no_2_fwd_complex [cytoplasm]

817. CITtam_no_2_rvs_complex_formation
   PAS_chr1-4_0420_folding [mitochondrion] → CITtam_no_2_rvs_complex [cytoplasm]

818. CLPNSm_PP_no_1_fwd_complex_formation
   PAS_chr3_0570_folding [mitochondrion] → CLPNSm_PP_no_1_fwd_complex [cytoplasm]

819. CSm_no_1_fwd_complex_formation
   PAS_chr1-1_0475_folding [mitochondrion] → CSm_no_1_fwd_complex [cytoplasm]

820. CSNATm_no_1_fwd_complex_formation
   PAS_chr3_0069_folding [mitochondrion] → CSNATm_no_1_fwd_complex [cytoplasm]

821. CSNATm_no_1_rvs_complex_formation
   PAS_chr3_0069_folding [mitochondrion] → CSNATm_no_1_rvs_complex [cytoplasm]

822. CSNATp_no_1_fwd_complex_formation
   PAS_chr3_0069_folding [mitochondrion] → CSNATp_no_1_fwd_complex [cytoplasm]

823. CSNATp_no_1_rvs_complex_formation
   PAS_chr3_0069_folding [mitochondrion] → CSNATp_no_1_rvs_complex [cytoplasm]

824. CSp_no_1_fwd_complex_formation
   PAS_chr1-1_0475_folding [mitochondrion] → CSp_no_1_fwd_complex [cytoplasm]

825. CYSTRS_no_1_fwd_complex_formation
   PAS_chr1-4_0514_folding [mitochondrion] → CYSTRS_no_1_fwd_complex [cytoplasm]

826. DHAD1m_no_1_fwd_complex_formation
   PAS_chr1-4_0458_folding [mitochondrion] → DHAD1m_no_1_fwd_complex [cytoplasm]

827. DHAD2m_no_1_fwd_complex_formation
   PAS_chr1-4_0458_folding [mitochondrion] → DHAD2m_no_1_fwd_complex [cytoplasm]

828. D_LACDm_no_2_fwd_complex_formation
   PAS_chr3_1021_folding [mitochondrion] → D_LACDm_no_2_fwd_complex [cytoplasm]

829. D_LACDm_no_3_fwd_complex_formation
   PAS_chr4_0018_folding [mitochondrion] → D_LACDm_no_3_fwd_complex [cytoplasm]

830. DOLPMTcer_no_1_fwd_complex_formation
   PAS_chr1-1_0459_folding [endoplasmic reticulum] → DOLPMTcer_no_1_fwd_complex [cytoplasm]

831. DPCOAK_no_1_fwd_complex_formation
   PAS_chr4_0477_folding [mitochondrion] → DPCOAK_no_1_fwd_complex [cytoplasm]

832. ECOAH11p_no_1_fwd_complex_formation
   PAS_chr2-1_0776_folding [peroxisome] → ECOAH11p_no_1_fwd_complex [cytoplasm]

833. ECOAH11p_no_1_rvs_complex_formation
   PAS_chr2-1_0776_folding [peroxisome] → ECOAH11p_no_1_rvs_complex [cytoplasm]

834. ECOAH4p_no_1_fwd_complex_formation
   PAS_chr2-1_0776_folding [peroxisome] → ECOAH4p_no_1_fwd_complex [cytoplasm]

835. ECOAH4p_no_1_rvs_complex_formation
   PAS_chr2-1_0776_folding [peroxisome] → ECOAH4p_no_1_rvs_complex [cytoplasm]

836. ECOAH5p_no_1_fwd_complex_formation
   PAS_chr2-1_0776_folding [peroxisome] → ECOAH5p_no_1_fwd_complex [cytoplasm]

837. ECOAH5p_no_1_rvs_complex_formation
   PAS_chr2-1_0776_folding [peroxisome] → ECOAH5p_no_1_rvs_complex [cytoplasm]

838. ECOAH6p_no_1_fwd_complex_formation
   PAS_chr2-1_0776_folding [peroxisome] → ECOAH6p_no_1_fwd_complex [cytoplasm]

839. ECOAH6p_no_1_rvs_complex_formation
   PAS_chr2-1_0776_folding [peroxisome] → ECOAH6p_no_1_rvs_complex [cytoplasm]

840. ECOAH7p_no_1_fwd_complex_formation
   PAS_chr2-1_0776_folding [peroxisome] → ECOAH7p_no_1_fwd_complex [cytoplasm]

841. ECOAH7p_no_1_rvs_complex_formation
   PAS_chr2-1_0776_folding [peroxisome] → ECOAH7p_no_1_rvs_complex [cytoplasm]

842. ECOAH8p_no_1_fwd_complex_formation
   PAS_chr2-1_0776_folding [peroxisome] → ECOAH8p_no_1_fwd_complex [cytoplasm]

843. ECOAH8p_no_1_rvs_complex_formation
   PAS_chr2-1_0776_folding [peroxisome] → ECOAH8p_no_1_rvs_complex [cytoplasm]

844. EHGLAT_no_1_fwd_complex_formation
   PAS_chr4_0645_folding [mitochondrion] → EHGLAT_no_1_fwd_complex [cytoplasm]

845. FA140COAabcp_no_2_fwd_complex_formation
   PAS_chr2-2_0272_folding [peroxisome] → FA140COAabcp_no_2_fwd_complex [cytoplasm]

846. FA160COAabcp_no_2_fwd_complex_formation
   PAS_chr2-2_0272_folding [peroxisome] → FA160COAabcp_no_2_fwd_complex [cytoplasm]

847. FA180COAabcp_no_2_fwd_complex_formation
   PAS_chr2-2_0272_folding [peroxisome] → FA180COAabcp_no_2_fwd_complex [cytoplasm]

848. FA181COAabcp_no_2_fwd_complex_formation
   PAS_chr2-2_0272_folding [peroxisome] → FA181COAabcp_no_2_fwd_complex [cytoplasm]

849. FACOAL160_no_3_fwd_complex_formation
   PAS_chr1-4_0080_folding [endoplasmic reticulum] → FACOAL160_no_3_fwd_complex [cytoplasm]

850. FACOAL181_no_3_fwd_complex_formation
   PAS_chr1-4_0080_folding [endoplasmic reticulum] → FACOAL181_no_3_fwd_complex [cytoplasm]

851. FACOAL182_no_3_fwd_complex_formation
   PAS_chr1-4_0080_folding [endoplasmic reticulum] → FACOAL182_no_3_fwd_complex [cytoplasm]

852. FADFMNtm_no_1_fwd_complex_formation
   PAS_chr3_0429_folding [mitochondrion] → FADFMNtm_no_1_fwd_complex [cytoplasm]

853. FBA_no_2_fwd_complex_formation
   PAS_chr1-1_0319_folding [peroxisome] → FBA_no_2_fwd_complex [cytoplasm]

854. FBA_no_2_rvs_complex_formation
   PAS_chr1-1_0319_folding [peroxisome] → FBA_no_2_rvs_complex [cytoplasm]

855. FBP_no_1_fwd_complex_formation
   PAS_chr3_0868_folding [peroxisome] → FBP_no_1_fwd_complex [cytoplasm]

856. FCLTm_no_1_fwd_complex_formation
   PAS_chr3_0264_folding [mitochondrion] → FCLTm_no_1_fwd_complex [cytoplasm]

857. FKYNH_no_1_fwd_complex_formation
   PAS_chr3_1132_folding [mitochondrion] → FKYNH_no_1_fwd_complex [cytoplasm]

858. FMETTRSm_no_1_fwd_complex_formation
   PAS_chr1-1_0212_folding [mitochondrion] → FMETTRSm_no_1_fwd_complex [cytoplasm]

859. FTHFLi_no_1_fwd_complex_formation
   PAS_chr1-4_0632_folding [mitochondrion] → FTHFLi_no_1_fwd_complex [cytoplasm]

860. FUM_no_1_fwd_complex_formation
   PAS_chr3_0647_folding [mitochondrion] → FUM_no_1_fwd_complex [cytoplasm]

861. FUM_no_1_rvs_complex_formation
   PAS_chr3_0647_folding [mitochondrion] → FUM_no_1_rvs_complex [cytoplasm]

862. FUMm_no_1_fwd_complex_formation
   PAS_chr3_0647_folding [mitochondrion] → FUMm_no_1_fwd_complex [cytoplasm]

863. FUMm_no_1_rvs_complex_formation
   PAS_chr3_0647_folding [mitochondrion] → FUMm_no_1_rvs_complex [cytoplasm]

864. G3PD1ir_no_1_fwd_complex_formation
   PAS_chr2-2_0111_folding [mitochondrion] → G3PD1ir_no_1_fwd_complex [cytoplasm]

865. G3PD1irm_no_1_fwd_complex_formation
   PAS_chr2-2_0111_folding [mitochondrion] → G3PD1irm_no_1_fwd_complex [cytoplasm]

866. GCCam_no_1_fwd_complex_formation
   PAS_FragB_0053_folding [mitochondrion] → GCCam_no_1_fwd_complex [cytoplasm]

867. GCCam_no_1_rvs_complex_formation
   PAS_FragB_0053_folding [mitochondrion] → GCCam_no_1_rvs_complex [cytoplasm]

868. GCCam_no_3_fwd_complex_formation
   PAS_chr2-2_0492_folding [mitochondrion] → GCCam_no_3_fwd_complex [cytoplasm]

869. GCCam_no_3_rvs_complex_formation
   PAS_chr2-2_0492_folding [mitochondrion] → GCCam_no_3_rvs_complex [cytoplasm]

870. GCCam_no_4_fwd_complex_formation
   PAS_FragB_0009_folding [mitochondrion] → GCCam_no_4_fwd_complex [cytoplasm]

871. GCCam_no_4_rvs_complex_formation
   PAS_FragB_0009_folding [mitochondrion] → GCCam_no_4_rvs_complex [cytoplasm]

872. GCCbim_no_1_fwd_complex_formation
   PAS_FragB_0053_folding [mitochondrion] → GCCbim_no_1_fwd_complex [cytoplasm]

873. GCCbim_no_3_fwd_complex_formation
   PAS_chr2-2_0492_folding [mitochondrion] → GCCbim_no_3_fwd_complex [cytoplasm]

874. GCCbim_no_4_fwd_complex_formation
   PAS_FragB_0009_folding [mitochondrion] → GCCbim_no_4_fwd_complex [cytoplasm]

875. GCCcm_no_1_fwd_complex_formation
   PAS_FragB_0053_folding [mitochondrion] → GCCcm_no_1_fwd_complex [cytoplasm]

876. GCCcm_no_1_rvs_complex_formation
   PAS_FragB_0053_folding [mitochondrion] → GCCcm_no_1_rvs_complex [cytoplasm]

877. GCCcm_no_3_fwd_complex_formation
   PAS_chr2-2_0492_folding [mitochondrion] → GCCcm_no_3_fwd_complex [cytoplasm]

878. GCCcm_no_3_rvs_complex_formation
   PAS_chr2-2_0492_folding [mitochondrion] → GCCcm_no_3_rvs_complex [cytoplasm]

879. GCCcm_no_4_fwd_complex_formation
   PAS_FragB_0009_folding [mitochondrion] → GCCcm_no_4_fwd_complex [cytoplasm]

880. GCCcm_no_4_rvs_complex_formation
   PAS_FragB_0009_folding [mitochondrion] → GCCcm_no_4_rvs_complex [cytoplasm]

881. GHMT2rm_no_1_fwd_complex_formation
   PAS_chr4_0587_folding [mitochondrion] → GHMT2rm_no_1_fwd_complex [cytoplasm]

882. GHMT2rm_no_1_rvs_complex_formation
   PAS_chr4_0587_folding [mitochondrion] → GHMT2rm_no_1_rvs_complex [cytoplasm]

883. GLCGSD_no_1_fwd_complex_formation
   PAS_chr4_0579_folding [endoplasmic reticulum] → GLCGSD_no_1_fwd_complex [cytoplasm]

884. GLUTRSm_no_1_fwd_complex_formation
   PAS_chr1-1_0241_folding [mitochondrion] → GLUTRSm_no_1_fwd_complex [cytoplasm]

885. GLYCt_no_2_fwd_complex_formation
   PAS_chr4_0269_folding [nucleus] → GLYCt_no_2_fwd_complex [cytoplasm]

886. GLYCt_no_2_rvs_complex_formation
   PAS_chr4_0269_folding [nucleus] → GLYCt_no_2_rvs_complex [cytoplasm]

887. GPDDA1_no_2_fwd_complex_formation
   PAS_chr3_0305_folding [endoplasmic reticulum] → GPDDA1_no_2_fwd_complex [cytoplasm]

888. GTHO_no_2_fwd_complex_formation
   PAS_chr4_0840_folding [endoplasmic reticulum] → GTHO_no_2_fwd_complex [cytoplasm]

889. GTHOm_no_1_fwd_complex_formation
   PAS_chr1-4_0207_folding [mitochondrion] → GTHOm_no_1_fwd_complex [cytoplasm]

890. GTHPm_no_1_fwd_complex_formation
   PAS_chr1-4_0207_folding [mitochondrion] → GTHPm_no_1_fwd_complex [cytoplasm]

891. HACD10p_no_3_fwd_complex_formation
   PAS_chr2-1_0776_folding [peroxisome] → HACD10p_no_3_fwd_complex [cytoplasm]

892. HACD10p_no_3_rvs_complex_formation
   PAS_chr2-1_0776_folding [peroxisome] → HACD10p_no_3_rvs_complex [cytoplasm]

893. HACD4p_no_3_fwd_complex_formation
   PAS_chr2-1_0776_folding [peroxisome] → HACD4p_no_3_fwd_complex [cytoplasm]

894. HACD4p_no_3_rvs_complex_formation
   PAS_chr2-1_0776_folding [peroxisome] → HACD4p_no_3_rvs_complex [cytoplasm]

895. HACD5p_no_3_fwd_complex_formation
   PAS_chr2-1_0776_folding [peroxisome] → HACD5p_no_3_fwd_complex [cytoplasm]

896. HACD5p_no_3_rvs_complex_formation
   PAS_chr2-1_0776_folding [peroxisome] → HACD5p_no_3_rvs_complex [cytoplasm]

897. HACD6p_no_3_fwd_complex_formation
   PAS_chr2-1_0776_folding [peroxisome] → HACD6p_no_3_fwd_complex [cytoplasm]

898. HACD6p_no_3_rvs_complex_formation
   PAS_chr2-1_0776_folding [peroxisome] → HACD6p_no_3_rvs_complex [cytoplasm]

899. HACD7p_no_3_fwd_complex_formation
   PAS_chr2-1_0776_folding [peroxisome] → HACD7p_no_3_fwd_complex [cytoplasm]

900. HACD7p_no_3_rvs_complex_formation
   PAS_chr2-1_0776_folding [peroxisome] → HACD7p_no_3_rvs_complex [cytoplasm]

901. HACD8p_no_3_fwd_complex_formation
   PAS_chr2-1_0776_folding [peroxisome] → HACD8p_no_3_fwd_complex [cytoplasm]

902. HACD8p_no_3_rvs_complex_formation
   PAS_chr2-1_0776_folding [peroxisome] → HACD8p_no_3_rvs_complex [cytoplasm]

903. HACNHm_no_1_fwd_complex_formation
   PAS_chr4_0795_folding [mitochondrion] → HACNHm_no_1_fwd_complex [cytoplasm]

904. HACNHm_no_1_rvs_complex_formation
   PAS_chr4_0795_folding [mitochondrion] → HACNHm_no_1_rvs_complex [cytoplasm]

905. HCITSm_no_1_fwd_complex_formation
   PAS_chr1-4_0421_folding [nucleus] → HCITSm_no_1_fwd_complex [cytoplasm]

906. HISTRS_no_1_fwd_complex_formation
   PAS_chr1-3_0244_folding [mitochondrion] → HISTRS_no_1_fwd_complex [cytoplasm]

907. HISTRSm_no_1_fwd_complex_formation
   PAS_chr1-3_0244_folding [mitochondrion] → HISTRSm_no_1_fwd_complex [cytoplasm]

908. ICDHy_no_1_fwd_complex_formation
   PAS_chr2-1_0580_folding [endoplasmic reticulum] → ICDHy_no_1_fwd_complex [cytoplasm]

909. ILETA_no_1_fwd_complex_formation
   PAS_chr4_0248_folding [mitochondrion] → ILETA_no_1_fwd_complex [cytoplasm]

910. ILETA_no_1_rvs_complex_formation
   PAS_chr4_0248_folding [mitochondrion] → ILETA_no_1_rvs_complex [cytoplasm]

911. ILETRSm_no_1_fwd_complex_formation
   PAS_chr2-1_0123_folding [mitochondrion] → ILETRSm_no_1_fwd_complex [cytoplasm]

912. KARA1im_no_1_fwd_complex_formation
   PAS_chr1-1_0432_folding [mitochondrion] → KARA1im_no_1_fwd_complex [cytoplasm]

913. LEUTA_no_1_fwd_complex_formation
   PAS_chr4_0248_folding [mitochondrion] → LEUTA_no_1_fwd_complex [cytoplasm]

914. LEUTA_no_1_rvs_complex_formation
   PAS_chr4_0248_folding [mitochondrion] → LEUTA_no_1_rvs_complex [cytoplasm]

915. LNS14DM_no_1_fwd_complex_formation
   PAS_chr3_0957_folding [endoplasmic reticulum] → LNS14DM_no_1_fwd_complex [cytoplasm]

916. LYSTRSm_no_1_fwd_complex_formation
   PAS_chr1-1_0047_folding [mitochondrion] → LYSTRSm_no_1_fwd_complex [cytoplasm]

917. MALS_no_2_fwd_complex_formation
   PAS_chr1-4_0459_folding [peroxisome] → MALS_no_2_fwd_complex [cytoplasm]

918. MCITDm_no_1_fwd_complex_formation
   PAS_chr4_0795_folding [mitochondrion] → MCITDm_no_1_fwd_complex [cytoplasm]

919. MCITDm_no_1_rvs_complex_formation
   PAS_chr4_0795_folding [mitochondrion] → MCITDm_no_1_rvs_complex [cytoplasm]

920. MCOATAm_no_1_fwd_complex_formation
   PAS_chr3_0631_folding [mitochondrion] → MCOATAm_no_1_fwd_complex [cytoplasm]

921. MCOATAm_no_1_rvs_complex_formation
   PAS_chr3_0631_folding [mitochondrion] → MCOATAm_no_1_rvs_complex [cytoplasm]

922. MCOATAm_no_2_fwd_complex_formation
   PAS_chr3_1119_folding [mitochondrion] → MCOATAm_no_2_fwd_complex [cytoplasm]

923. MCOATAm_no_2_rvs_complex_formation
   PAS_chr3_1119_folding [mitochondrion] → MCOATAm_no_2_rvs_complex [cytoplasm]

924. MCOATAm_no_3_fwd_complex_formation
   PAS_chr2-1_0856_folding [mitochondrion] → MCOATAm_no_3_fwd_complex [cytoplasm]

925. MCOATAm_no_3_rvs_complex_formation
   PAS_chr2-1_0856_folding [mitochondrion] → MCOATAm_no_3_rvs_complex [cytoplasm]

926. MCOATAm_no_5_fwd_complex_formation
   PAS_chr4_0311_folding [mitochondrion] → MCOATAm_no_5_fwd_complex [cytoplasm]

927. MCOATAm_no_5_rvs_complex_formation
   PAS_chr4_0311_folding [mitochondrion] → MCOATAm_no_5_rvs_complex [cytoplasm]

928. MCOATAm_no_6_fwd_complex_formation
   PAS_chr4_0511_folding [mitochondrion] → MCOATAm_no_6_fwd_complex [cytoplasm]

929. MCOATAm_no_6_rvs_complex_formation
   PAS_chr4_0511_folding [mitochondrion] → MCOATAm_no_6_rvs_complex [cytoplasm]

930. MDHm_no_1_fwd_complex_formation
   PAS_chr2-1_0238_folding [mitochondrion] → MDHm_no_1_fwd_complex [cytoplasm]

931. MDHm_no_1_rvs_complex_formation
   PAS_chr2-1_0238_folding [mitochondrion] → MDHm_no_1_rvs_complex [cytoplasm]

932. ME1m_no_1_fwd_complex_formation
   PAS_chr3_0181_folding [mitochondrion] → ME1m_no_1_fwd_complex [cytoplasm]

933. METTRSm_no_1_fwd_complex_formation
   PAS_chr2-1_0396_folding [mitochondrion] → METTRSm_no_1_fwd_complex [cytoplasm]

934. MOHMT_no_1_fwd_complex_formation
   PAS_chr3_1012_folding [mitochondrion] → MOHMT_no_1_fwd_complex [cytoplasm]

935. MTHFD_no_1_fwd_complex_formation
   PAS_chr1-3_0220_folding [mitochondrion] → MTHFD_no_1_fwd_complex [cytoplasm]

936. MTHFD_no_1_rvs_complex_formation
   PAS_chr1-3_0220_folding [mitochondrion] → MTHFD_no_1_rvs_complex [cytoplasm]

937. MTHFD2i_no_1_fwd_complex_formation
   PAS_chr1-3_0220_folding [mitochondrion] → MTHFD2i_no_1_fwd_complex [cytoplasm]

938. MTHFDm_no_1_fwd_complex_formation
   PAS_chr1-4_0632_folding [mitochondrion] → MTHFDm_no_1_fwd_complex [cytoplasm]

939. MTHFDm_no_1_rvs_complex_formation
   PAS_chr1-4_0632_folding [mitochondrion] → MTHFDm_no_1_rvs_complex [cytoplasm]

940. NADK_no_2_fwd_complex_formation
   PAS_chr1-4_0124_folding [mitochondrion] → NADK_no_2_fwd_complex [cytoplasm]

941. NADKm_no_1_fwd_complex_formation
   PAS_chr1-4_0124_folding [mitochondrion] → NADKm_no_1_fwd_complex [cytoplasm]

942. OCBTi_no_1_fwd_complex_formation
   PAS_chr3_0623_folding [mitochondrion] → OCBTi_no_1_fwd_complex [cytoplasm]

943. OMCDC_no_1_fwd_complex_formation
   PAS_chr4_0248_folding [mitochondrion] → OMCDC_no_1_fwd_complex [cytoplasm]

944. ORNt3m_no_1_fwd_complex_formation
   PAS_chr2-1_0530_folding [mitochondrion] → ORNt3m_no_1_fwd_complex [cytoplasm]

945. ORNt3m_no_2_fwd_complex_formation
   PAS_chr3_0100_folding [mitochondrion] → ORNt3m_no_2_fwd_complex [cytoplasm]

946. ORNTACim_no_1_fwd_complex_formation
   PAS_chr3_0176_folding [mitochondrion] → ORNTACim_no_1_fwd_complex [cytoplasm]

947. PDHcm_no_1_fwd_complex_formation
   PAS_chr2-1_0089_folding [mitochondrion] → PDHcm_no_1_fwd_complex [cytoplasm]

948. PDHcm_no_3_fwd_complex_formation
   PAS_chr1-3_0094_folding [mitochondrion] → PDHcm_no_3_fwd_complex [cytoplasm]

949. PHCDm_no_1_fwd_complex_formation
   PAS_chr2-2_0496_folding [mitochondrion] → PHCDm_no_1_fwd_complex [cytoplasm]

950. PHETRSm_no_1_fwd_complex_formation
   PAS_chr1-4_0558_folding [mitochondrion] → PHETRSm_no_1_fwd_complex [cytoplasm]

951. PI45BP5P_no_1_fwd_complex_formation
   PAS_chr1-3_0235_folding [endoplasmic reticulum] → PI45BP5P_no_1_fwd_complex [cytoplasm]

952. PIt2r_no_1_fwd_complex_formation
   PAS_chr3_0495_folding [vacuolar membrane] → PIt2r_no_1_fwd_complex [cytoplasm]

953. PIt2r_no_1_rvs_complex_formation
   PAS_chr3_0495_folding [vacuolar membrane] → PIt2r_no_1_rvs_complex [cytoplasm]

954. PIt2r_no_2_fwd_complex_formation
   PAS_chr4_0337_folding [vacuolar membrane] → PIt2r_no_2_fwd_complex [cytoplasm]

955. PIt2r_no_2_rvs_complex_formation
   PAS_chr4_0337_folding [vacuolar membrane] → PIt2r_no_2_rvs_complex [cytoplasm]

956. PPA_no_2_fwd_complex_formation
   PAS_chr1-3_0070_folding [mitochondrion] → PPA_no_2_fwd_complex [cytoplasm]

957. PPAm_no_1_fwd_complex_formation
   PAS_chr1-3_0070_folding [mitochondrion] → PPAm_no_1_fwd_complex [cytoplasm]

958. PRO1xm_no_1_fwd_complex_formation
   PAS_chr1-3_0269_folding [mitochondrion] → PRO1xm_no_1_fwd_complex [cytoplasm]

959. PROTRS_no_1_fwd_complex_formation
   PAS_chr2-2_0209_folding [mitochondrion] → PROTRS_no_1_fwd_complex [cytoplasm]

960. RPI_no_2_fwd_complex_formation
   PAS_chr4_0213_folding [mitochondrion] → RPI_no_2_fwd_complex [cytoplasm]

961. RPI_no_2_rvs_complex_formation
   PAS_chr4_0213_folding [mitochondrion] → RPI_no_2_rvs_complex [cytoplasm]

962. SAM24MT_no_1_fwd_complex_formation
   PAS_chr3_0371_folding [endoplasmic reticulum] → SAM24MT_no_1_fwd_complex [cytoplasm]

963. SERD_L_no_1_fwd_complex_formation
   PAS_chr1-4_0243_folding [mitochondrion] → SERD_L_no_1_fwd_complex [cytoplasm]

964. SERTRS_no_1_fwd_complex_formation
   PAS_chr1-4_0104_folding [mitochondrion] → SERTRS_no_1_fwd_complex [cytoplasm]

965. SO4ti_no_1_fwd_complex_formation
   PAS_chr1-1_0266_folding [vacuolar membrane] → SO4ti_no_1_fwd_complex [cytoplasm]

966. SQLS_no_1_fwd_complex_formation
   PAS_chr3_0317_folding [endoplasmic reticulum] → SQLS_no_1_fwd_complex [cytoplasm]

967. SSALy_no_1_fwd_complex_formation
   PAS_chr1-3_0024_folding [mitochondrion] → SSALy_no_1_fwd_complex [cytoplasm]

968. SUCD1m_no_1_fwd_complex_formation
   PAS_chr3_0225_folding [peroxisome] → SUCD1m_no_1_fwd_complex [cytoplasm]

969. SUCD1m_no_1_rvs_complex_formation
   PAS_chr3_0225_folding [peroxisome] → SUCD1m_no_1_rvs_complex [cytoplasm]

970. SUCD3_u6m_no_1_fwd_complex_formation
   PAS_chr2-2_0283_folding [mitochondrion] + PAS_chr3_1111_folding [mitochondrion] + PAS_chr1-4_0487_folding [mitochondrion] + PAS_chr4_0733_folding [mitochondrion] + PAS_chr3_0424_folding [mitochondrion] → SUCD3_u6m_no_1_fwd_complex [cytoplasm]

971. SUCFUMtm_no_2_fwd_complex_formation
   PAS_chr4_0688_folding [mitochondrion] → SUCFUMtm_no_2_fwd_complex [cytoplasm]

972. SUCFUMtm_no_3_fwd_complex_formation
   PAS_chr2-1_0166_folding [mitochondrion] → SUCFUMtm_no_3_fwd_complex [cytoplasm]

973. SUCOASm_no_1_fwd_complex_formation
   PAS_chr2-2_0407_folding [mitochondrion] + PAS_chr3_0831_folding [mitochondrion] → SUCOASm_no_1_fwd_complex [cytoplasm]

974. SUCOASm_no_1_rvs_complex_formation
   PAS_chr2-2_0407_folding [mitochondrion] + PAS_chr3_0831_folding [mitochondrion] → SUCOASm_no_1_rvs_complex [cytoplasm]

975. TALA_no_2_fwd_complex_formation
   PAS_chr2-2_0338_folding [peroxisome] → TALA_no_2_fwd_complex [cytoplasm]

976. TALA_no_2_rvs_complex_formation
   PAS_chr2-2_0338_folding [peroxisome] → TALA_no_2_rvs_complex [cytoplasm]

977. THFATm_no_1_fwd_complex_formation
   PAS_FragB_0053_folding [mitochondrion] → THFATm_no_1_fwd_complex [cytoplasm]

978. THFATm_no_2_fwd_complex_formation
   PAS_chr2-2_0492_folding [mitochondrion] → THFATm_no_2_fwd_complex [cytoplasm]

979. THFATm_no_3_fwd_complex_formation
   PAS_FragB_0009_folding [mitochondrion] → THFATm_no_3_fwd_complex [cytoplasm]

980. THFATm_no_4_fwd_complex_formation
   PAS_chr1-4_0593_folding [mitochondrion] + PAS_chr2-2_0294_folding [mitochondrion] → THFATm_no_4_fwd_complex [cytoplasm]

981. THRD_L_no_1_fwd_complex_formation
   PAS_chr1-4_0243_folding [mitochondrion] → THRD_L_no_1_fwd_complex [cytoplasm]

982. THRTRSm_no_1_fwd_complex_formation
   PAS_chr2-1_0673_folding [mitochondrion] → THRTRSm_no_1_fwd_complex [cytoplasm]

983. TRIGS_PP_no_1_fwd_complex_formation
   PAS_chr2-1_0694_folding [nucleus] → TRIGS_PP_no_1_fwd_complex [cytoplasm]

984. TRPTRSm_no_1_fwd_complex_formation
   PAS_chr2-2_0245_folding [mitochondrion] → TRPTRSm_no_1_fwd_complex [cytoplasm]

985. TYRTRSm_no_1_fwd_complex_formation
   PAS_chr3_1110_folding [mitochondrion] → TYRTRSm_no_1_fwd_complex [cytoplasm]

986. VALTA_no_1_fwd_complex_formation
   PAS_chr4_0248_folding [mitochondrion] → VALTA_no_1_fwd_complex [cytoplasm]

987. VALTA_no_1_rvs_complex_formation
   PAS_chr4_0248_folding [mitochondrion] → VALTA_no_1_rvs_complex [cytoplasm]

988. CCP2m_no_1_fwd_complex_formation
   PAS_chr2-2_0127_folding [mitochondrion] → CCP2m_no_1_fwd_complex [cytoplasm]

989. CCP2m_no_3_fwd_complex_formation
   PAS_chr4_0018_folding [mitochondrion] → CCP2m_no_3_fwd_complex [cytoplasm]

990. L_LACD2cm_no_1_fwd_complex_formation
   PAS_chr4_0018_folding [mitochondrion] → L_LACD2cm_no_1_fwd_complex [cytoplasm]

991. L_LACD2cm_no_2_fwd_complex_formation
   PAS_chr4_0272_folding [mitochondrion] → L_LACD2cm_no_2_fwd_complex [cytoplasm]

992. D_LACDcm_no_1_fwd_complex_formation
   PAS_chr4_0272_folding [mitochondrion] → D_LACDcm_no_1_fwd_complex [cytoplasm]

993. D_LACDcm_no_2_fwd_complex_formation
   PAS_chr4_0018_folding [mitochondrion] → D_LACDcm_no_2_fwd_complex [cytoplasm]

994. D_LACDcm_no_3_fwd_complex_formation
   PAS_chr4_0018_folding [mitochondrion] → D_LACDcm_no_3_fwd_complex [cytoplasm]

995. D_LACDcm_no_4_fwd_complex_formation
   PAS_chr3_1021_folding [mitochondrion] → D_LACDcm_no_4_fwd_complex [cytoplasm]

996. AGTi_no_1_fwd_complex_formation
   PAS_chr4_0416_folding [mitochondrion] → AGTi_no_1_fwd_complex [cytoplasm]

997. AOD_no_1_fwd_complex_formation
   PAS_chr4_0821_folding [peroxisome] → AOD_no_1_fwd_complex [cytoplasm]

998. AOD_no_2_fwd_complex_formation
   PAS_chr4_0152_folding [peroxisome] → AOD_no_2_fwd_complex [cytoplasm]

999. MCITSm_no_1_fwd_complex_formation
   PAS_chr1-1_0475_folding [mitochondrion] → MCITSm_no_1_fwd_complex [cytoplasm]

1000. TAGL_PP_no_1_fwd_complex_formation
   PAS_chr2-1_0694_folding [nucleus] → TAGL_PP_no_1_fwd_complex [cytoplasm]

1001. PSERDm_PP_no_1_fwd_complex_formation
   PAS_chr1-4_0019_folding [mitochondrion] → PSERDm_PP_no_1_fwd_complex [cytoplasm]

1002. 2HMHMBQMTm_no_1_fwd_complex_formation
   PAS_chr3_0169_folding [mitochondrion] → 2HMHMBQMTm_no_1_fwd_complex [cytoplasm]

1003. 3DH5HPBMTm_no_1_fwd_complex_formation
   PAS_chr3_0169_folding [mitochondrion] → 3DH5HPBMTm_no_1_fwd_complex [cytoplasm]

1004. 2HPMBQMTm_no_2_fwd_complex_formation
   PAS_chr2-1_0763_folding [mitochondrion] → 2HPMBQMTm_no_2_fwd_complex [cytoplasm]

1005. 2HPMBQMTm_no_3_fwd_complex_formation
   PAS_chr1-1_0169_folding [mitochondrion] → 2HPMBQMTm_no_3_fwd_complex [cytoplasm]

1006. 2HPMMBQMOm_no_1_fwd_complex_formation
   PAS_chr1-1_0169_folding [mitochondrion] → 2HPMMBQMOm_no_1_fwd_complex [cytoplasm]

1007. 2HPMMBQMOm_no_2_fwd_complex_formation
   PAS_chr2-2_0303_folding [mitochondrion] → 2HPMMBQMOm_no_2_fwd_complex [cytoplasm]

1008. 3OPHB5Hm_no_1_fwd_complex_formation
   PAS_chr2-2_0303_folding [mitochondrion] → 3OPHB5Hm_no_1_fwd_complex [cytoplasm]

1009. ASPGLU2m_no_1_fwd_complex_formation
   PAS_chr3_0434_folding [mitochondrion] → ASPGLU2m_no_1_fwd_complex [cytoplasm]

1010. ASPGLU2m_no_2_fwd_complex_formation
   PAS_chr4_0592_folding [mitochondrion] → ASPGLU2m_no_2_fwd_complex [cytoplasm]

1011. GTPt2m_no_1_fwd_complex_formation
   PAS_chr3_0255_folding [mitochondrion] → GTPt2m_no_1_fwd_complex [cytoplasm]

1012. ALAtmi_no_1_fwd_complex_formation
   PAS_chr3_0434_folding [mitochondrion] → ALAtmi_no_1_fwd_complex [cytoplasm]

1013. COAtim_no_1_fwd_complex_formation
   PAS_chr1-3_0250_folding [mitochondrion] → COAtim_no_1_fwd_complex [cytoplasm]

1014. UTPtm_no_1_fwd_complex_formation
   PAS_chr1-4_0423_folding [mitochondrion] → UTPtm_no_1_fwd_complex [cytoplasm]

1015. ILEtmi_no_1_fwd_complex_formation
   PAS_chr3_0434_folding [mitochondrion] → ILEtmi_no_1_fwd_complex [cytoplasm]

1016. HISt6_no_1_fwd_complex_formation
   PAS_chr3_0519_folding [vacuolar membrane] → HISt6_no_1_fwd_complex [cytoplasm]

1017. HISt6_no_2_fwd_complex_formation
   PAS_chr1-3_0206_folding [vacuolar membrane] → HISt6_no_2_fwd_complex [cytoplasm]

1018. ILEt7_no_1_fwd_complex_formation
   PAS_chr3_0295_folding [vacuolar membrane] → ILEt7_no_1_fwd_complex [cytoplasm]

1019. ILEt7_no_2_fwd_complex_formation
   PAS_chr2-2_0343_folding [vacuolar membrane] → ILEt7_no_2_fwd_complex [cytoplasm]

1020. ILEt7_no_3_fwd_complex_formation
   PAS_chr3_0226_folding [vacuolar membrane] → ILEt7_no_3_fwd_complex [cytoplasm]

1021. LCYSTintv_no_2_fwd_complex_formation
   PAS_chr3_0226_folding [vacuolar membrane] → LCYSTintv_no_2_fwd_complex [cytoplasm]

1022. LEUt7_no_1_fwd_complex_formation
   PAS_chr3_0295_folding [vacuolar membrane] → LEUt7_no_1_fwd_complex [cytoplasm]

1023. LEUt7_no_2_fwd_complex_formation
   PAS_chr2-2_0343_folding [vacuolar membrane] → LEUt7_no_2_fwd_complex [cytoplasm]

1024. LYSt6_no_1_fwd_complex_formation
   PAS_chr3_0519_folding [vacuolar membrane] → LYSt6_no_1_fwd_complex [cytoplasm]

1025. LYSt6_no_2_fwd_complex_formation
   PAS_chr1-3_0206_folding [vacuolar membrane] → LYSt6_no_2_fwd_complex [cytoplasm]

1026. TYRt6_no_1_fwd_complex_formation
   PAS_chr3_0519_folding [vacuolar membrane] → TYRt6_no_1_fwd_complex [cytoplasm]

1027. TYRt6_no_2_fwd_complex_formation
   PAS_chr3_0226_folding [vacuolar membrane] → TYRt6_no_2_fwd_complex [cytoplasm]

1028. TYRt7_no_1_fwd_complex_formation
   PAS_chr3_0295_folding [vacuolar membrane] → TYRt7_no_1_fwd_complex [cytoplasm]

1029. TYRt7_no_2_fwd_complex_formation
   PAS_chr2-2_0343_folding [vacuolar membrane] → TYRt7_no_2_fwd_complex [cytoplasm]

1030. ARGt6_no_1_fwd_complex_formation
   PAS_chr3_0519_folding [vacuolar membrane] → ARGt6_no_1_fwd_complex [cytoplasm]

1031. ASNt7_no_1_fwd_complex_formation
   PAS_chr3_0295_folding [vacuolar membrane] → ASNt7_no_1_fwd_complex [cytoplasm]

1032. ASNt7_no_2_fwd_complex_formation
   PAS_chr2-2_0343_folding [vacuolar membrane] → ASNt7_no_2_fwd_complex [cytoplasm]

1033. ASNt7_no_3_fwd_complex_formation
   PAS_chr3_0226_folding [vacuolar membrane] → ASNt7_no_3_fwd_complex [cytoplasm]

1034. GLNt7_no_1_fwd_complex_formation
   PAS_chr3_0295_folding [vacuolar membrane] → GLNt7_no_1_fwd_complex [cytoplasm]

1035. GLNt7_no_2_fwd_complex_formation
   PAS_chr2-2_0343_folding [vacuolar membrane] → GLNt7_no_2_fwd_complex [cytoplasm]

1036. GLNt7_no_3_fwd_complex_formation
   PAS_chr3_0226_folding [vacuolar membrane] → GLNt7_no_3_fwd_complex [cytoplasm]

1037. NADPH2_u6cm_no_1_fwd_complex_formation
   PAS_chr1-4_0299_folding [mitochondrion] → NADPH2_u6cm_no_1_fwd_complex [cytoplasm]

1038. FA200COAabcp_no_2_fwd_complex_formation
   PAS_chr2-2_0272_folding [peroxisome] → FA200COAabcp_no_2_fwd_complex [cytoplasm]

1039. FA220COAabcp_no_2_fwd_complex_formation
   PAS_chr2-2_0272_folding [peroxisome] → FA220COAabcp_no_2_fwd_complex [cytoplasm]

1040. FBAx_no_2_fwd_complex_formation
   PAS_chr1-1_0319_folding [peroxisome] → FBAx_no_2_fwd_complex [cytoplasm]

1041. FBAx_no_2_rvs_complex_formation
   PAS_chr1-1_0319_folding [peroxisome] → FBAx_no_2_rvs_complex [cytoplasm]

1042. FBPx_no_1_fwd_complex_formation
   PAS_chr3_0868_folding [peroxisome] → FBPx_no_1_fwd_complex [cytoplasm]

1043. FBA3x_no_2_fwd_complex_formation
   PAS_chr1-1_0319_folding [peroxisome] → FBA3x_no_2_fwd_complex [cytoplasm]

1044. FBA3x_no_2_rvs_complex_formation
   PAS_chr1-1_0319_folding [peroxisome] → FBA3x_no_2_rvs_complex [cytoplasm]

1045. FBA3x_no_3_fwd_complex_formation
   PAS_chr2-2_0338_folding [peroxisome] → FBA3x_no_3_fwd_complex [cytoplasm]

1046. FBA3x_no_3_rvs_complex_formation
   PAS_chr2-2_0338_folding [peroxisome] → FBA3x_no_3_rvs_complex [cytoplasm]

1047. RPIx_no_2_fwd_complex_formation
   PAS_chr4_0213_folding [mitochondrion] → RPIx_no_2_fwd_complex [cytoplasm]

1048. RPIx_no_2_rvs_complex_formation
   PAS_chr4_0213_folding [mitochondrion] → RPIx_no_2_rvs_complex [cytoplasm]

1049. Importing PAS_FragB_0009 into m (PAS_FragB_0009_importing_m)
   PAS_FragB_0009_peptide [cytoplasm] → PAS_FragB_0009_peptide [mitochondrion]

1050. export PAS_FragB_0009 subunit from m (PAS_FragB_0009_subunit_export_m)
   PAS_FragB_0009_subunit [mitochondrion] → PAS_FragB_0009_subunit [cytoplasm]

1051. Importing PAS_FragB_0019 into n (PAS_FragB_0019_importing_n)
   PAS_FragB_0019_peptide [cytoplasm] → PAS_FragB_0019_peptide [nucleus]

1052. export PAS_FragB_0019 subunit from n (PAS_FragB_0019_subunit_export_n)
   PAS_FragB_0019_subunit [nucleus] → PAS_FragB_0019_subunit [cytoplasm]

1053. PAS_FragB_0040_Post_translation_PSTA_sec_BIP_NEFS_complex
   14 H2O [cytoplasm] + 14 ATP [cytoplasm] + PAS_FragB_0040_translocate_3 [cytoplasm] → 14 H+ [cytoplasm] + 14 Phosphate [cytoplasm] + 14 ADP [cytoplasm] + PAS_FragB_0040 [endoplasmic reticulum]

1054. PAS_FragB_0040_Signal peptidase (PAS_FragB_0040_Post_translation_TC_sec_SPC_complex)
   H2O [cytoplasm] + PAS_FragB_0040_translocate_3 [cytoplasm] → PAS_FragB_0040 [endoplasmic reticulum] + PAS_FragB_0040_sp [endoplasmic reticulum]

1055. PAS_FragB_0040_export sp to cytosol (PAS_FragB_0040_export_sp_to_c)
   PAS_FragB_0040_sp [endoplasmic reticulum] → PAS_FragB_0040_sp [cytoplasm]

1056. PAS_FragB_0040_OG_M1_M9_Survaliancecplx formation of misfoled protein_Yos9p_Hrd1p_Hrd3p (PAS_FragB_0040_ERADL_sec_Sbh1p_Sss1p_Ssh1p_Cdc48p_Ubx2p_Ufd1p_Npl4p_complex)
   8 Ubiquitin_for_Transfer [cytoplasm] + PAS_FragB_0040_OG_M1_M9_misf_G5 [endoplasmic reticulum] → 8 Ubiquitin [cytoplasm] + PAS_FragB_0040_OG_M1_M9_misf_G6 [cytoplasm]

1057. PAS FragB 0040 OG M1 M9 ERAD sec Dsk2p Rad23p Png1p Uba1p complex (PAS_FragB_0040_ERAD7A_sec_Dsk2p_Rad23p_Png1p_Uba1p_complex)
   PAS_FragB_0040_OG_M1_M9_misf_G6 [cytoplasm] → 2 N-Acetyl-D-glucosamine 1-phosphate [cytoplasm] + 8 D-Mannose [endoplasmic reticulum] + PAS_FragB_0040_misfolding [cytoplasm]

1058. PAS_FragB_0040_OG_M1_M8_COPII_common_ERGLA_Sec12p_Sar1p_Sec23p_Sec24p_Erv29p COPII formation (PAS_FragB_0040_COPII_ERGL_sec_Sec13p_Sec31p_Sec16p_Sed4p_Sec5p_Sec17p_complex)
   PAS_FragB_0040_OG_M1_M8_COP_coated [endoplasmic reticulum] → PAS_FragB_0040_OG_M1_M8_COP_coated [cytoplasm]

1059. PAS_FragB_0040_OG_M1_M8_COPII_common_ERGLA_Ypt1p_Uso1p_Bet3p_Bet5p_Trs20p_Trs23p_Trs31p_Trs33p COPII fusion (PAS_FragB_0040_COPII_ERGL_sec_Ypt1p_Uso1p_Bet3p_Bet5p_Trs20p_Trs23p_Trs31p_Trs33p_complex)
   H2O [cytoplasm] + GTP [cytoplasm] + PAS_FragB_0040_OG_M1_M8_COP_coated [cytoplasm] → H+ [cytoplasm] + Phosphate [cytoplasm] + GDP [cytoplasm] + PAS_FragB_0040_OG_M1_M8 [Golgi]

1060. PAS FragB 0040 OG M1 M8 GNG G4 GOG G1 mature GLER COPI formation Arf1p Gea2p Rer1p Erd2p Cop1p Sec26p Sec27p Sec21p Ret2p Sec28p Ret3p (PAS_FragB_0040_GLER_COPI_formation_sec_Arf1p_Gea2p_Rer1p_Erd2p_Cop1p_Sec26p_Sec27p_Sec21p_Ret2p_Sec28p_Ret3p_complex)
   2 H2O [cytoplasm] + 2 GTP [cytoplasm] + PAS_FragB_0040_OG_M1_M8_GNG_G4_GOG_G1_mature [Golgi] → 2 H+ [cytoplasm] + 2 Phosphate [cytoplasm] + 2 GDP [cytoplasm] + PAS_FragB_0040_OG_M1_M8_GNG_G4_GOG_G1_mature_COPI_G1 [cytoplasm]

1061. PAS FragB 0040 OG M1 M8 GNG G4 GOG G1 mature GLER COPI uncoating and fission Rer1p Ret2p Cop1p Sec27p Sec21p Bet1p (PAS_FragB_0040_GLER_COPI_uncoating_and_fission_sec_Rer1p_Ret2p_Cop1p_Sec27p_Sec21p_Bet1p_complex)
   PAS_FragB_0040_OG_M1_M8_GNG_G4_GOG_G1_mature_COPI_G1 [cytoplasm] → PAS_FragB_0040_mature [endoplasmic reticulum]

1062. Importing PAS_FragB_0042 into m (PAS_FragB_0042_importing_m)
   PAS_FragB_0042_peptide [cytoplasm] → PAS_FragB_0042_peptide [mitochondrion]

1063. export PAS_FragB_0042 subunit from m (PAS_FragB_0042_subunit_export_m)
   PAS_FragB_0042_subunit [mitochondrion] → PAS_FragB_0042_subunit [cytoplasm]

1064. Importing PAS_FragB_0053 into m (PAS_FragB_0053_importing_m)
   PAS_FragB_0053_peptide [cytoplasm] → PAS_FragB_0053_peptide [mitochondrion]

1065. export PAS_FragB_0053 subunit from m (PAS_FragB_0053_subunit_export_m)
   PAS_FragB_0053_subunit [mitochondrion] → PAS_FragB_0053_subunit [cytoplasm]

1066. PAS_c034_0024_Post_translation_PSTA_sec_BIP_NEFS_complex
   16 H2O [cytoplasm] + 16 ATP [cytoplasm] + PAS_c034_0024_translocate_3 [cytoplasm] → 16 H+ [cytoplasm] + 16 Phosphate [cytoplasm] + 16 ADP [cytoplasm] + PAS_c034_0024 [endoplasmic reticulum]

1067. PAS_c034_0024_Signal peptidase (PAS_c034_0024_Post_translation_TC_sec_SPC_complex)
   H2O [cytoplasm] + PAS_c034_0024_translocate_3 [cytoplasm] → PAS_c034_0024 [endoplasmic reticulum] + PAS_c034_0024_sp [endoplasmic reticulum]

1068. PAS_c034_0024_export sp to cytosol (PAS_c034_0024_export_sp_to_c)
   PAS_c034_0024_sp [endoplasmic reticulum] → PAS_c034_0024_sp [cytoplasm]

1069. PAS_c034_0024_Survaliancecplx formation of misfoled protein_Yos9p_Hrd1p_Hrd3p (PAS_c034_0024_ERADL_sec_Sbh1p_Sss1p_Ssh1p_Cdc48p_Ubx2p_Ufd1p_Npl4p_complex)
   8 Ubiquitin_for_Transfer [cytoplasm] + PAS_c034_0024_misf_G5 [endoplasmic reticulum] → 8 Ubiquitin [cytoplasm] + PAS_c034_0024_misf_G6 [cytoplasm]

1070. PAS_c034_0024_COPII_common_ERGLA_Sec12p_Sar1p_Sec23p_Sec24p_Erv29p COPII formation (PAS_c034_0024_COPII_ERGL_sec_Sec13p_Sec31p_Sec16p_Sed4p_Sec5p_Sec17p_complex)
   PAS_c034_0024_COP_coated [endoplasmic reticulum] → PAS_c034_0024_COP_coated [cytoplasm]

1071. PAS_c034_0024_COPII_common_ERGLA_Ypt1p_Uso1p_bug1p_Bet3p_Bet5p_Trs20p_Trs23p_Trs31p_Trs33p COPII fusion (PAS_c034_0024_COPII_ERGL_sec_Ypt1p_Uso1p_bug1p_Bet3p_Bet5p_Trs20p_Trs23p_Trs31p_Trs33p_complex)
   H2O [cytoplasm] + GTP [cytoplasm] + PAS_c034_0024_COP_coated [cytoplasm] → H+ [cytoplasm] + Phosphate [cytoplasm] + GDP [cytoplasm] + PAS_c034_0024 [Golgi]

1072. PAS c034 0024 mature LDSV Arf1p Sec3p Sec5p Sec6p Sec8p Sec10p Sec15p Exo70p Exo84p Sec4p Chc1p Clc1p (PAS_c034_0024_LDSV_sec_Arf1p_Sec3p_Sec5p_Sec6p_Sec8p_Sec10p_Sec15p_Exo70p_Exo84p_Sec4p_Chc1p_Clc1p_complex)
   H2O [cytoplasm] + GTP [cytoplasm] + PAS_c034_0024_mature [Golgi] → H+ [cytoplasm] + Phosphate [cytoplasm] + GDP [cytoplasm] + PAS_c034_0024_folding [cell envelope]

1073. BTNt2i_no_1_fwd_complex_formation
   PAS_c034_0024_folding [cell envelope] → BTNt2i_no_1_fwd_complex [cytoplasm]

1074. PNTOt2_no_1_fwd_complex_formation
   PAS_c034_0024_folding [cell envelope] → PNTOt2_no_1_fwd_complex [cytoplasm]

1075. PNTOt2_no_1_rvs_complex_formation
   PAS_c034_0024_folding [cell envelope] → PNTOt2_no_1_rvs_complex [cytoplasm]

1076. PAS_c034_0025_Post_translation_PSTA_sec_BIP_NEFS_complex
   7 H2O [cytoplasm] + 7 ATP [cytoplasm] + PAS_c034_0025_translocate_3 [cytoplasm] → 7 H+ [cytoplasm] + 7 Phosphate [cytoplasm] + 7 ADP [cytoplasm] + PAS_c034_0025 [endoplasmic reticulum]

1077. PAS_c034_0025_Signal peptidase (PAS_c034_0025_Post_translation_TC_sec_SPC_complex)
   H2O [cytoplasm] + PAS_c034_0025_translocate_3 [cytoplasm] → PAS_c034_0025 [endoplasmic reticulum] + PAS_c034_0025_sp [endoplasmic reticulum]

1078. PAS_c034_0025_export sp to cytosol (PAS_c034_0025_export_sp_to_c)
   PAS_c034_0025_sp [endoplasmic reticulum] → PAS_c034_0025_sp [cytoplasm]

1079. PAS_c034_0025_ERADM_sec_Sbh1p_Sss1p_Ssh1p_Cdc48p_Ubx2p_Ufd1p_Npl4p_complex
   8 Ubiquitin_for_Transfer [cytoplasm] + PAS_c034_0025_misf_G5 [endoplasmic reticulum] → 8 Ubiquitin [cytoplasm] + PAS_c034_0025_misf_G6 [cytoplasm]

1080. PAS_c034_0025_COPII_common_ERGLA_Sec12p_Sar1p_Sec23p_Sec24p_Erv29p COPII formation (PAS_c034_0025_COPII_ERGL_sec_Sec13p_Sec31p_Sec16p_Sed4p_Sec5p_Sec17p_complex)
   PAS_c034_0025_COP_coated [endoplasmic reticulum] → PAS_c034_0025_COP_coated [cytoplasm]